Path2Models BMID000000142788: Xylene degradation
Organism: Bordetella bronchiseptica 253
6 reactions and 4 genes.
The model assigns no subsystems; reactions are grouped by the KEGG pathway of their KEGG reaction, so a group may be only a fragment of its pathway. Arrows are two-way because the pipeline did not curate directions.

- H(+) + NADH(2-) + p-toluate + dioxygen <-> cis-1,2-dihydroxy-4-methylcyclohexa-3,5-diene-1-carboxylate + NAD(+) in the intracellular. R05290 (EC 1.14.12.-, 1.14.12.10), encoded by BN112_4277.
- H(+) + p-toluate + dioxygen + NADPH <-> cis-1,2-dihydroxy-4-methylcyclohexa-3,5-diene-1-carboxylate + NADP(+) in the intracellular. R05291 (EC 1.14.12.-), encoded by BN112_4277.
- H(+) + NADH(2-) + dioxygen + o-toluate <-> 1,6-dihydroxy-2-methylcyclohexa-2,4-diene-1-carboxylate + NAD(+) in the intracellular. R05428 (EC 1.14.12.-), encoded by BN112_4277.
- H(+) + NADH(2-) + dioxygen + m-toluate <-> NAD(+) + 1,2-Dihydroxy-3-methylcyclohexa-3,5-dienecarboxylate in the intracellular. R05665 (EC 1.14.12.-, 1.14.12.10), encoded by BN112_4277.
- H(+) + NADH(2-) + dioxygen + p-cumate <-> cis-5,6-dihydroxy-4-isopropylcyclohexa-1,3-dienecarboxylate + NAD(+) in the intracellular. R05247 (EC 1.13.11.-, 1.14.12.-), encoded by BN112_1870 or BN112_3138.
- 2-Hydroxy-5-methyl-cis,cis-muconate <-> 5-methyl-2-oxo-3-hexene-1,6-dioate in the intracellular. 2-Hydroxy-5-methyl-cis,cis-muconate 2-Oxo-5-methyl-cis-muconate isomerase (EC 5.3.2.-), encoded by BN112_3162.

Genes: BN112_4277, BN112_1870, BN112_3138, BN112_3162